AGORA2 Staphylococcus aureus subsp aureus MSSA476: genome-scale metabolic model of Staphylococcus aureus subsp aureus MSSA476 (version 2.01)
AGORA2 reconstructs the metabolism of human-associated microbes: drafts from KBase/ModelSEED refined with the DEMETER pipeline (Heinken et al. 2023, PMID 36658342).

The model has 1394 reactions, 1162 metabolites and 831 genes. Metabolites by compartment: cytosol 1001, extracellular space 161.

Subsystems (reactions, genes):
- Transport, extracellular: 184, 152
- Exchange/demand reaction: 178, 111
- Glycerophospholipid metabolism: 160, 21
- Fatty acid synthesis: 124, 11
- Cell wall biosynthesis: 74, 31
- Nucleotide interconversion: 67, 30
- Valine, leucine, and isoleucine metabolism: 33, 26
- Glycolysis/gluconeogenesis: 33, 33
- Arginine and proline metabolism: 25, 27
- Ubiquinone and other terpenoid-quinone biosynthesis: 24, 9
- Folate metabolism: 24, 18
- Pyrimidine synthesis: 23, 14
- Pyruvate metabolism: 22, 27
- Glycine, serine, alanine, and threonine metabolism: 22, 23
- Citric acid cycle: 21, 21
- Pentose phosphate pathway: 20, 19
- Methionine and cysteine metabolism: 19, 20
- Peptide metabolism: 18, 3
- Histidine metabolism: 17, 16
- Reactions with no subsystem: 15, 20
- Vitamin B2 metabolism: 14, 13
- Aminosugar metabolism: 13, 16
- Vitamin B12 metabolism: 11, 3
- CoA synthesis: 11, 11
- Purine synthesis: 11, 12
- Phenylalanine metabolism: 11, 11
- Purine catabolism: 10, 9
- Heme synthesis: 10, 10
- Pyrimidine catabolism: 10, 4
- NAD metabolism: 10, 8
- Galactose metabolism: 9, 6
- Tryptophan metabolism: 9, 14
- Fatty acid oxidation: 9, 8
- Thiamine metabolism: 9, 9
- Lysine metabolism: 8, 8
- Alanine and aspartate metabolism: 8, 8
- Glutamate metabolism: 7, 8
- Terpenoid backbone biosynthesis: 7, 5
- Glyoxylate and dicarboxylate metabolism: 7, 9
- Glutathione metabolism: 6, 4
- Urea cycle: 6, 7
- Cholesterol metabolism: 6, 5
- Fructose and mannose metabolism: 6, 6
- Propanoate metabolism: 5, 7
- Butanoate metabolism: 5, 5
- Biotin metabolism: 5, 6
- Squalene and cholesterol synthesis: 5, 5
- Starch and sucrose metabolism: 5, 4
- Unassigned: 5, 4
- Beta-alanine metabolism: 4, 3
- Drug metabolism: 4, 3
- Nucleotide salvage pathway: 4, 4
- Vitamin B6 metabolism: 3, 4
- Pentose and glucuronate interconversions: 3, 3
- Tetrahydrobiopterin metabolism: 3, 2
- Naphthalene degradation: 3, 1
- Inositol phosphate metabolism: 3, 1
- Tyrosine metabolism: 3, 4
- ROS detoxification: 3, 8
- Polycyclic aromatic hydrocarbon degradation: 2, 1
- Aminobenzoate degradation: 2, 2
- Methane metabolism: 2, 2
- Oxidative phosphorylation: 2, 5
- tRNA Charging: 2, 2
- Nitrogen metabolism: 2, 1
- Sulfur metabolism: 2, 5
- Benzoate degradation: 1, 1
- Miscellaneous: 1, 0
- Selenoamino acid metabolism: 1, 1
- Biosynthesis of siderophore group nonribosomal peptides: 1, 1
- Lipoate metabolism: 1, 2
- Others: 1, 1